Cardiolipin Biosynthesis CL(i-13:0/17:0/a-21:0/a-21:0) (SMP0317352)

Organism: Mus musculus
Category: Metabolite Pathway / Metabolic

Description:
Cardiolipin (CL) is an important component of the inner mitochondrial membrane where it constitutes about 20% of the total lipid composition. It is essential for the optimal function of numerous enzymes that are involved in mitochondrial energy metabolism (Wikipedia). Cardiolipin biosynthesis occurs mainly in the mitochondria, but there also exists an alternative synthesis route for CDP-diacylglycerol that takes place in the endoplasmic reticulum. This second route may supplement this pathway. All membrane-localized enzymes are coloured dark green in the image. First, dihydroxyacetone phosphate (or glycerone phosphate) from glycolysis is used by the cytosolic enzyme glycerol-3-phosphate dehydrogenase [NAD(+)] to synthesize sn-glycerol 3-phosphate. Second, the mitochondrial outer membrane enzyme glycerol-3-phosphate acyltransferase esterifies an acyl-group to the sn-1 position of sn-glycerol 3-phosphate to form 1-acyl-sn-glycerol 3-phosphate (lysophosphatidic acid or LPA). Third, the enzyme 1-acyl-sn-glycerol-3-phosphate acyltransferase converts LPA into phosphatidic acid (PA or 1,2-diacyl-sn-glycerol 3-phosphate) by esterifying an acyl-group to the sn-2 position of the glycerol backbone. PA is then transferred to the inner mitochondrial membrane to continue cardiolipin synthesis. Fourth, magnesium-dependent phosphatidate cytidylyltransferase catalyzes the conversion of PA into CDP-diacylglycerol. Fifth, CDP-diacylglycerol--glycerol-3-phosphate 3-phosphatidyltransferase synthesizes phosphatidylglycerophosphate (PGP). Sixth, phosphatidylglycerophosphatase and protein-tyrosine phosphatase dephosphorylates PGP to form phosphatidylglycerol (PG). Last, cardiolipin synthase catalyzes the synthesis of cardiolipin by transferring a phosphatidyl group from a second CDP-diacylglycerol to PG. It requires a divalent metal cation cofactor.

References:
PMID 3027100, PMID 3755721, PMID 3015943, PMID 1721057, PMID 16682971, PMID 16141072